Vitamin B2 metabolism in Streptococcus pneumoniae BS397
Subsystem of AGORA2 Streptococcus pneumoniae BS397, a genome-scale metabolic model of Streptococcus pneumoniae BS397, version 2.01. It holds 4 reactions and 4 genes.

- 4 Fe2+ + 4 H+ + O2 → 4 Fe3+ + 2 H2O in the cytosol. Ferroxidase (EC 1.16.3.1), encoded by CGSSPBS397_RS21090. MetaNetX MNXR2250.
- ATP + GTP → AMP + Guanosine 3-diphosphate 5-triphosphate + H+ in the cytosol. GTP diphosphokinase (EC 2.7.6.5), encoded by CGSSPBS397_RS14635 or CGSSPBS397_RS20635. MetaNetX MNXR69192.
- ATP + Riboflavin → ADP + FMN + H+ in the cytosol. Riboflavin Kinase (EC 2.7.1.26), encoded by 512767.4.1813_19_17.peg. KEGG R00549; MetaNetX MNXR103429.
- ATP + FMN + H+ → FAD + Diphosphate in the cytosol. FMN Adenylyltransferase (EC 2.7.7.2), encoded by 512767.4.1813_19_17.peg. Rhea 17240; KEGG R00161; MetaNetX MNXR95501.